Glutathione metabolism in Citrobacter koseri (strain ATCC BAA-895 / CDC 4225-83 / SGSC4696)
Subsystem of Path2Models BMID000000141505, a genome-scale metabolic model of Citrobacter koseri (strain ATCC BAA-895 / CDC 4225-83 / SGSC4696). It holds 22 reactions and 31 genes.
The model assigns no subsystems; reactions are grouped by the KEGG pathway of their KEGG reaction, so a group may be only a fragment of its pathway. Arrows are two-way because the pipeline did not curate directions.

1. D-glucose-6-phosphate:NADP+ 1-oxidoreductase (MNXR2456_i), EC 1.1.1.49
   H(+) + 6-O-phosphono-D-glucono-1,5-lactone + NADPH <=> NADP(+) + beta-D-glucose 6-phosphate(2-)  (intracellular)
   Genes: zwf [CKO_01113] or MetaCyc_GJ8L_1110_MONOMER

2. 6-phospho-D-gluconate:NADP+ 2-oxidoreductase (decarboxylating) (MNXR2793_i), EC 1.1.1.-, 1.1.1.44
   CO(2) + D-ribulose 5-phosphate(2-) + NADPH <=> 6-phosphonatooxy-D-gluconate + NADP(+)  (intracellular)
   Genes: gndA [CKO_00756] or MetaCyc_GJ8L_755_MONOMER

3. Isocitrate:NADP+ oxidoreductase (decarboxylating) (MNXR31729_i), EC 1.1.1.42
   CO(2) + 2-oxoglutarate + NADPH <=> NADP(+) + isocitrate(3-)  (intracellular)
   Genes: icd [CKO_01835]

4. glutathione:NADP+ oxidoreductase (MNXR2826_i), EC 1.6.4.2, 1.8.1.7
   H(+) + glutathione disulfide(2-) + NADPH <=> NADP(+) + 2 glutathione  (intracellular)
   Genes: gorA [CKO_04956] or MetaCyc_GJ8L_4938_MONOMER

5. glutathione:hydrogen-peroxide oxidoreductase (MNXR2828_i), EC 1.11.1.9
   hydrogen peroxide + 2 glutathione <=> glutathione disulfide(2-) + 2 H2O  (intracellular)
   Genes: CKO_RS07395 [CKO_01736] or MetaCyc_GJ8L_1733_MONOMER

6. glutathione:lipid-hydroperoxide oxidoreductase (MNXR59453_i), EC 1.11.1.12
   lipid + glutathione disulfide(2-) + 2 H2O <=> alkyl hydroperoxide + 2 glutathione  (intracellular)
   Genes: MetaCyc_GJ8L_1733_MONOMER

7. gamma-L-glutamyl-L-cysteine:glycine ligase (ADP-forming) (MNXR2832_i), EC 6.3.2.3
   H(+) + glutathione + ADP + phosphate <=> glycine + ATP + L-gamma-glutamyl-L-cysteinate(1-)  (intracellular)
   Genes: gshB [CKO_04322] or MetaCyc_GJ8L_4308_MONOMER

8. L-glutamate:L-cysteine gamma-ligase (ADP-forming) (MNXR32879_i), EC 6.3.2.2
   H(+) + L-gamma-glutamyl-L-cysteinate(1-) + ADP + phosphate <=> ATP + L-cysteine zwitterion + L-glutamate  (intracellular)
   Genes: gshA [CKO_04038] or MetaCyc_GJ8L_4029_MONOMER

9. L-cysteinylglycine dipeptidase (MNXR718_i), EC 3.4.11.1, 3.4.11.2, 3.4.11.23, 3.4.13.-, 3.4.13.18, 3.4.13.3
   H2O + L-cysteinylglycine <=> glycine + L-cysteine zwitterion  (intracellular)
   Genes: pepN [CKO_02129] or CKO_RS01335 [CKO_00296] or pepA [CKO_03539] or pepB [CKO_00258] or pepD [CKO_02959] or MetaCyc_GJ8L_2126_MONOMER

10. R04951 (MNXR15854_i), EC 3.4.11.1, 3.4.11.2, 3.4.11.23, 3.4.13.-
   H2O + R-S-Cysteinylglycine <=> S-alkyl-L-cysteine + glycine  (intracellular)
   Genes: pepN [CKO_02129] or CKO_RS01335 [CKO_00296] or pepA [CKO_03539] or pepB [CKO_00258] or pepD [CKO_02959]

11. (5-Glutamyl)-peptide:amino-acid 5-glutamyltransferase (MNXR48635_i), EC 2.3.2.2
   H2O + R-S-Glutathione <=> H(+) + R-S-Cysteinylglycine + L-glutamate  (intracellular)
   Genes: ggt [CKO_04868]

12. glutathione gamma-glutamylaminopeptidase (MNXR31648_i), EC 2.3.2.2, 3.4.11.4, 3.4.19.13
   H2O + glutathione <=> L-cysteinylglycine + L-glutamate  (intracellular)
   Genes: ggt [CKO_04868]

13. glutathione:L-amino-acid 5-glutamyltransferase (MNXR54737_i), EC 2.3.2.2
   H(+) + an L-amino acid + glutathione <=> 5-L-glutamyl amino acid + L-cysteinylglycine  (intracellular)
   Genes: ggt [CKO_04868] or MetaCyc_GJ8L_4850_MONOMER

14. (5-L-Glutamyl)-L-amino-acid 5-glutamyltransferase (cyclizing) (MNXR54280_i), EC 2.3.2.4
   H(+) + an L-amino acid + 5-oxo-L-prolinate <=> 5-L-glutamyl amino acid  (intracellular)

15. 5-oxo-L-proline amidohydrolase (ATP-hydrolysing) (MNXR33124_i), EC 3.5.2.9
   2 H2O + ATP + 5-oxo-L-prolinate <=> H(+) + ADP + L-glutamate + phosphate  (intracellular)

16. RX:glutathione R-transferase (MNXR51629_i), EC 2.5.1.18
   hexyl group + R-S-Glutathione <=> glutathione + RX  (intracellular)
   Genes: gstA [CKO_01647] or CKO_RS16350 [CKO_03826]

17. gamma-L-glutamyl-L-cysteinyl-glycine:spermidine ligase (ADP-forming) (MNXR2823_i), EC 6.3.1.8, 6.3.1.9
   H(+) + glutathionylspermidinium(2+) + ADP + phosphate <=> spermidine(3+) + ATP + glutathione  (intracellular)
   Genes: gss [CKO_04379] or MetaCyc_GJ8L_4365_MONOMER

18. gamma-L-glutamyl-L-cysteinyl-glycine:spermidine amidase (MNXR2822_i), EC 3.5.1.-, 3.5.1.78
   spermidine(3+) + glutathione <=> glutathionylspermidinium(2+) + H2O  (intracellular)
   Genes: gss [CKO_04379] or MetaCyc_GJ8L_4365_MONOMER

19. S-adenosylmethioninamine:putrescine 3-aminopropyltransferase (MNXR4892_i), EC 2.5.1.16
   H(+) + spermidine(3+) + 5'-S-methyl-5'-thioadenosine <=> putrescine + S-adenosylmethioninaminium  (intracellular)
   Genes: speE [CKO_03247] or MetaCyc_GJ8L_3240_MONOMER

20. S-adenosylmethioninamine:spermidine 3-aminopropyltransferase (MNXR4895_i), EC 2.5.1.16, 2.5.1.22
   H(+) + 5'-S-methyl-5'-thioadenosine + spermine(4+) <=> spermidine(3+) + S-adenosylmethioninaminium  (intracellular)
   Genes: speE [CKO_03247]

21. S-adenosylmethioninamine:cadaverine 3-aminopropyltransferase (MNXR60752_i), EC 2.5.1.16
   H(+) + 5'-S-methyl-5'-thioadenosine + aminopropylcadaverine <=> S-adenosylmethioninaminium + cadaverine  (intracellular)
   Genes: speE [CKO_03247]

22. L-ornithine carboxy-lyase (putrescine-forming) (MNXR3986_i), EC 4.1.1.17
   H(+) + L-ornithinium(1+) <=> putrescine + CO(2)  (intracellular)
   Genes: speF [CKO_02469] or CKO_RS18525 [CKO_04340] or MetaCyc_GJ8L_2464_MONOMER or MetaCyc_GJ8L_4326_MONOMER